Exchange and demand reactions in an organism or community that the file does not name
Subsystem of SRR9206341.asm1 (Gibbons-Lab/2021_microbiome_course_data), a genome-scale metabolic model of an organism or community that the file does not name. It holds 197 reactions.

Boundary reactions, cytosol, leaves the system: 2-Octaprenyl-6-hydroxyphenol; 4-Hydroxy-benzyl alcohol.
Boundary reactions, extracellular space, both ways: (S)-Propane-1,2-diol; 1,4-alpha-D-glucan; N 2 methyl 3 5 dinitrophenyl 4 methyl 3 5 dinitroaniline; 2 methylpropanoic acid; D-Glycerate 2-phosphate; N N bis 3 5 dinitrotolyl amine; 3 AMP; 3 CMP; Guanosine 3 phosphate; 3 methylbutanoic acid; 3-Phospho-D-glycerate; 3 UMP; 4-Aminobutanoate; 4-Aminobenzoate; Trans 4 Hydroxy L proline; L-alanine-D-glutamate-meso-2,6-diaminoheptanedioate; L-alanine-L-glutamate; Alpha L Arabinan; 3 Hydroxypentanoic acid; D-Arabitol; Acetaldehyde; N-Acetyl-D-glucosamine; N-Acetyl-L-glutamate; N-Acetyl-D-mannosamine; N-Acetylmuramate; R Acetoin; 2-Oxoglutarate; D-Alanine; L-Alanine; Alginate 5 units of D mannuronate completelly acetylated; Allantoin; N-Acetyl-D-glucosamine(anhydrous)N-Acetylmuramic acid; L-Arabinose; Alpha-L-Arabinan (3 subunits); Arbutin 6-phosphate; Arbutin; L-Arginine; L-Asparagine; L-Aspartate; Benzoate; Calcium; L-Carnosine; Cellobiose; Choline; Citrate; Chloride; CO2; Co2+; Copper; L-Cysteine; Deoxyadenosine; Decanoate (n-C10:0); Deoxycytidine; Deoxyguanosine; Dihydroxyacetone; Diacetyl; Deoxyinosine; Deoxyuridine; Enterochelin; Ethanolamine; D-Fructose 6-phosphate; Formaldehyde; Fe2+; Iron (Fe3+); Fe(III)dicitrate; Ferrypyoverdine P putida KT2440 specific; Fe-enterobactin; Folate; Formate; D-Fructose; Sn-Glycero-3-phosphocholine; Glycerophosphoglycerol; Glycerophosphoserine; D-Glucose 6-phosphate; Beta D-Galactose; D-Galactose; Galactitol; D-Galacturonate; D-Glucosamine 6-phosphate; D-Glucosamine; Glycolaldehyde; D-Glucose; D-Glucuronate; L-Glutamine; L-Glutamate; Beta-1,3/1,4-glucan (Barley, n=4, Glc beta1->3,4 Glc); Beta-1,3/1,4-glucan (Barley, n=6, Glc beta1->3,4 Glc); Glycine; D-Glyceraldehyde; Glycine betaine; Glycerol 3-phosphate; Glycerol; Reduced glutathione; Guanine; Hydrogen peroxide; H2O; Hydrogen sulfide; H+; L-Histidine; Hexanoate (n-C6:0); Isobutanol; L-Isoleucine; Indole; Myo-Inositol; Inosine; Iron bound extracellular staphyloferrin A; Iron bound extracellular staphyloferrin B; Potassium; L-Lactate; Lactose; L-Leucine; Laminaribiose; L-Lysine; L-Lyxose; M-Xylene; L-Malate; Maltose; D-Mannose 6-phosphate; D-Mannose; Mannotriose (beta-1,4); Melibiose; Methanol; D-Methionine; L-Methionine; L Methionine S oxide; Magnesium; Manganese; D-Mannitol; Molybdate; Methanesulfonate; Nitrous oxide; Nicotinate; Nicotinamide; Ammonium; Nitrite; Nitrate; Nitric oxide; O2; Octadecenoate (n-C18:1); Octanoate (n-C8:0); Oxalate; P-methyltoluene; Phenylacetaldehyde; Phenylethyl alcohol; Phenethylamine; Phosphoenolpyruvate; L-Phenylalanine; Protoheme; Phosphate; Propanoyl phosphate.
Boundary reactions, extracellular space, both ways: Phosphonate; L-Proline; L-Prolinylglycine; O-Phospho-L-serine; Pentanoate; Putrescine; Pyoverdine P putida specific; Raffinose; L-Rhamnose; Salmochelin-S4; Salmochelin-S4-Fe-III; D-Sorbitol; D-Serine; L-Serine; Sulfite; Sulfate; Spermidine; Staphyloferrin A; Staphyloferrin B; Sucrose; D-tartrate; Tetrathionate; Thiamin; L-Threonine; L-Threonine O-3-phosphate; Thymine; Thymidine; 2 4 6 Trinitrotoluene; Toluene; Trehalose; L-Tryptophan; Thiosulfate; L-Tyrosine; Undecaprenyl diphosphate; Undecaprenyl phosphate; UDPglucose; Uracil; Urea; L-Valine; Xanthosine; Xylotriose; D-Xylose; Xylan (4 backbone units, 1 glcur side chain); Xylobiose; Zinc.